Ralstonia_solanacearum_GMI1000_SEED_model (yw595/SEED): Arginine and Ornithine Degradation
Organism: Ralstonia pseudosolanacearum GMI1000
4 reactions and 5 genes.

- 2 H2O + NAD + 1-Pyrroline-5-carboxylate <-> NADH + L-Glutamate + H+ in the cytosol. L-1-Pyrroline-5-carboxylate:NAD+ oxidoreductase (EC 1.5.1.12), encoded by peg.3299.
- 2-Oxoglutarate + N2-Succinyl-L-ornithine <-> L-Glutamate + N-Succinyl-L-glutamate 5-semialdehyde in the cytosol. N2-succinyl-L-ornithine:2-oxoglutarate 5-aminotransferase (EC 2.6.1.81), encoded by peg.159.
- 2-Oxoglutarate + Ornithine <-> L-Glutamate + L-Glutamate5-semialdehyde in the cytosol. L-Ornithine:2-oxo-acid aminotransferase (EC 2.6.1.13), encoded by peg.159.
- Ornithine -> NH3 + H+ + L-Proline in the cytosol. L-Ornithine ammonia-lyase(cyclizing) (EC 4.3.1.12), encoded by (peg.3350) or (peg.3858) or (peg.3923).

Genes: peg.3299, peg.159, peg.3350, peg.3858, peg.3923